AGORA 1.03 Helicobacter canadensis MIT 98-5491: Glutamate metabolism
Organism: Helicobacter canadensis MIT 98-5491
5 reactions and 4 genes.

1. glutamate racemase, EC 5.1.1.3
   D-Glutamate <-> L-glutamate(1-)  (cytosol)
   Genes: 537970.15.peg.1084

2. Glutamine Synthetase, EC 6.3.1.2
   ATP + L-glutamate(1-) + Ammonium -> ADP + L-glutamine + proton + hydrogenphosphate  (cytosol)
   Genes: 537970.15.peg.70

3. glutamate dehydrogenase (NADP), EC 1.4.1.13, 1.4.1.3, 1.4.1.4
   L-glutamate(1-) + Water + Nicotinamide adenine dinucleotide phosphate <-> 2-Oxoglutarate + proton + Nicotinamide adenine dinucleotide phosphate - reduced + Ammonium  (cytosol)
   Genes: 537970.15.peg.1218

4. 1-pyrroline-5-carboxylate dehydrogenase, EC 1.2.1.88, 1.5.1.12
   1-Pyrroline-5-carboxylate + 2 Water + Nicotinamide adenine dinucleotide -> L-glutamate(1-) + proton + Nicotinamide adenine dinucleotide - reduced  (cytosol)
   Genes: 537970.15.peg.1270

5. 1-pyrroline-5-carboxylate dehydrogenase, EC 1.2.1.88, 1.5.1.12
   L-Glutamate 5-semialdehyde + Water + Nicotinamide adenine dinucleotide -> L-glutamate(1-) + 2 proton + Nicotinamide adenine dinucleotide - reduced  (cytosol)
   Genes: 537970.15.peg.1270

Genes: 537970.15.peg.70, 537970.15.peg.1218, 537970.15.peg.1084, 537970.15.peg.1270